Cell wall biosynthesis in Dorea formicigenerans ATCC 27755
Subsystem of AGORA 1.03 Dorea formicigenerans ATCC 27755, a genome-scale metabolic model of Dorea formicigenerans ATCC 27755. It holds 48 reactions and 19 genes.

1. R07384
   CMP + 2 H+ + Plasmenylethanolamine <-> 1-Alkenyl-2-acylglycerol + CDP-ethanolamine(1-)  (cytosol)
   Genes: g.1356.peg.2566

2. CDP-glycerol polyglycerophosphate glycerophosphotransferase
   N-Acetyl-beta-D-mannosaminyl-1,4-N-acetyl-D- glucosaminyldiphosphoundecaprenol + 45 CDPglycerol <-> 45 CMP + 45 H+ + Prenol-45n teichoic acid  (cytosol)
   Genes: unknown gene

3. D-alanine-polyphosphoribitol ligase
   45 D-alanine + 45 ATP + Prenol-45n teichoic acid -> 45 AMP + 45 H2O + 45 Diphosphate + Prenol-45n teichoic acid-alanine substituted  (cytosol)
   Genes: unknown gene

4. Teichoic acid D-alanine substituted export
   Peptidoglycan polymer (n-1 subunits) + Prenol-45n teichoic acid-alanine substituted <-> glycerol teichoic acid (n=45), linked, D-ala substituted + Undecaprenyl phosphate  (cytosol)
   Genes: unknown gene and (g.1356.peg.2346 or g.1356.peg.2169)

5. UDP-N-acetylglucosamine:undecaprenylphosphate N-acetylglucosamine -1-phosphate transferase
   UDP-N-acetyl-alpha-D-glucosamine(2-) + Undecaprenyl phosphate -> UMP + Undecaprenyl diphospho N-acetyl-glucosamine  (cytosol)
   Genes: unknown gene

6. Minor teichoic acid synthesis (n=30)
   H2O + 30 UDP-N-acetyl-D-galactosamine(2-) + 30 UDPglucose <-> minor teichoic acid (acetylgalactosamine glucose phosphate, n=30) + 30 UDP + 30 UMP  (cytosol)
   Genes: unknown gene

7. phospho-N-acetylmuramoyl-pentapeptide-transferase (gamma-glutamate), EC 2.7.8.13
   UDP-N-acetylmuramoyl-L-alanyl-gamma-D-glutamyl-L-lysyl-D-alanyl-D-alanine + Undecaprenyl phosphate -> Undecaprenyl-diphospho-N-acetylmuramoyl-L-alanyl-gamma-D-glutamyl-L-lysyl-D-alanyl-D-alanine + UMP  (cytosol)
   Genes: g.1356.peg.2566

8. UDP-N-acetylglucosamine-N-acetylmuramyl-(pentapeptide)pyrophosphoryl-undecaprenol N-acetylglucosamine transferase, EC 2.4.1.227
   Undecaprenyl-diphospho-N-acetylmuramoyl-L-alanyl-gamma-D-glutamyl-L-lysyl-D-alanyl-D-alanine + UDP-N-acetyl-alpha-D-glucosamine(2-) -> H+ + Undecaprenyl-diphospho-N-acetylmuramoyl-(N-acetylglucosamine)-L-alanyl-gamma-D-glutamyl-L-lysyl-D-alanyl-D-alanine + UDP  (cytosol)
   Genes: g.1356.peg.1200

9. glutamine synthetase (uaaGgla), EC 6.3.1.2, 6.3.5.-
   ATP + Ammonium + Undecaprenyl-diphospho-N-acetylmuramoyl-(N-acetylglucosamine)-L-alanyl-gamma-D-glutamyl-L-lysyl-D-alanyl-D-alanine -> ADP + H+ + phosphate + Undecaprenyl-diphospho-N-acetylmuramoyl-(N-acetylglucosamine)-L-alanyl-D-isoglutaminyl-L-lysyl-D-alanyl-D-alanine  (cytosol)
   Genes: g.1356.peg.1874

10. phospho-N-acetylmuramoyl-pentapeptide-transferase (meso-2,6-diaminopimelate), EC 2.7.8.13
   Undecaprenyl phosphate + UDP-N-acetylmuramoyl-L-alanyl-D-glutamyl-meso-2,6-diaminopimeloyl-D-alanyl-D-alanine -> Undecaprenyl-diphospho-N-acetylmuramoyl-L-alanyl-D-glutamyl-meso-2,6-diaminopimeloyl-D-alanyl-D-alanine + UMP  (cytosol)
   Genes: g.1356.peg.2566

11. UDP-N-acetylglucosamine-N-acetylmuramyl-(pentapeptide)pyrophosphoryl-undecaprenol N-acetylglucosamine transferase, EC 2.4.1.227
   UDP-N-acetyl-alpha-D-glucosamine(2-) + Undecaprenyl-diphospho-N-acetylmuramoyl-L-alanyl-D-glutamyl-meso-2,6-diaminopimeloyl-D-alanyl-D-alanine -> H+ + Undecaprenyl-diphospho-N-acetylmuramoyl-(N-acetylglucosamine)-L-ala-D-glu-meso-2,6-diaminopimeloyl-D-ala-D-ala + UDP  (cytosol)
   Genes: g.1356.peg.1200

12. glutamine synthetase (uaagmda), EC 6.3.1.2
   ATP + Ammonium + Undecaprenyl-diphospho-N-acetylmuramoyl-(N-acetylglucosamine)-L-ala-D-glu-meso-2,6-diaminopimeloyl-D-ala-D-ala -> ADP + H+ + phosphate + Undecaprenyl-diphospho-N-acetylmuramoyl-(N-acetylglucosamine)-L-alanyl-D-glutaminyl-meso-2,6-diaminopimeloyl-D-alanyl-D-alanine  (cytosol)
   Genes: g.1356.peg.1874

13. Peptidoglycan subunit synthesis
   Peptidoglycan polymer (n-1 subunits) + H+ + Undecaprenyl-diphospho-N-acetylmuramoyl-(N-acetylglucosamine)-L-ala-D-glu-meso-2,6-diaminopimeloyl-D-ala-D-ala -> Peptidoglycan polymer (n subunits) + CO2 + Undecaprenyl diphosphate  (cytosol)
   Genes: g.1356.peg.2655

14. undecaprenyl-diphosphatase
   H2O + Undecaprenyl diphosphate -> H+ + phosphate + Undecaprenyl phosphate  (cytosol)
   Genes: g.1356.peg.126

15. Teichoic acid glucose substituted export
   Peptidoglycan polymer (n-1 subunits) + Prenol-45n teichoic acid-glucose substituted <-> glycerol teichoic acid (n=45), linked, glucose substituted + Undecaprenyl phosphate  (cytosol)
   Genes: (g.1356.peg.2169 or g.1356.peg.2346) and unknown gene

16. Teichoic acid unsubstituted export
   Peptidoglycan polymer (n-1 subunits) + Prenol-45n teichoic acid <-> glycerol teichoic acid (n=45), linked, unsubstituted + Undecaprenyl phosphate  (cytosol)
   Genes: unknown gene and (g.1356.peg.2169 or g.1356.peg.2346)

17. Polyglycerol-phosphate alpha-glucosyltransferase
   Prenol-45n teichoic acid + 45 UDPglucose <-> 45 H+ + Prenol-45n teichoic acid-glucose substituted + 45 UDP  (cytosol)
   Genes: unknown gene

18. Ethanolamine ammonia-lyase, EC 4.3.1.7
   Ethanolamine -> acetaldehyde + Ammonium  (cytosol)
   Genes: g.1356.peg.2125

19. Ethanolamine phosphorylase
   Ethanolamine + phosphate -> (2-Aminoethyl)phosphonate + Hydrogen peroxide  (cytosol)
   Genes: g.1356.peg.1381

20. glucosamine-1-phosphate N-acetyltransferase, EC 2.3.1.157, 2.3.1.4
   Acetyl-CoA + D-Glucosamine 1-phosphate -> N-Acetyl-D-glucosamine 1-phosphate + CoA + H+  (cytosol)
   Genes: 411461.4.peg.1494

21. glutamine synthetase (uaaAgld), EC 6.3.1.2
   ATP + Ammonium + Undecaprenyl-diphospho-N-acetylmuramoyl-(N-acetylglucosamine)-L-alanyl-D-glutamyl-L-lysyl-D-alanyl-D-alanine -> ADP + H+ + phosphate + Undecaprenyl-diphospho-N-acetylmuramoyl-(N-acetylglucosamine)-L-alanyl-D-glutaminyl-L-lysyl-D-alanyl-D-alanine  (cytosol)
   Genes: g.1356.peg.1874

22. Hexadecanoyl(palmitoyl)-glycerol-3-phosphate O-acyltransferase
   Glycerol 3-phosphate + fa6coa,Iso-C16:0 CoA Isohexadecanoyl-CoA <-> 1-hexadecanoyl-sn-glycerol 3-phosphate + CoA  (cytosol)
   Genes: g.1356.peg.2582 and g.1356.peg.494

23. isoheptadecanoyl-UDP-glucosyltransferase (monoglucosyl)
   1,2-Diisoheptadecanoyl-sn-glycerol + UDPglucose <-> H+ + Monoglucosyl-1,2 diisoheptadecanoylglycerol + UDP  (cytosol)
   Genes: unknown gene

24. isoheptadecanoyl-UDP-glucosyltransferase (diglucosyl)
   Monoglucosyl-1,2 diisoheptadecanoylglycerol + UDPglucose <-> Diglucosyl-1,2 diisoheptadecanoylglycerol + H+ + UDP  (cytosol)
   Genes: unknown gene

25. isoheptadecanoyl-lipoteichoic acid synthesis (n=24), linked, unsubstituted
   24 CDPglycerol + Diglucosyl-1,2 diisoheptadecanoylglycerol <-> 24 CMP + 24 H+ + Isoheptadecanoyllipoteichoic acid (n=24), linked, unsubstituted  (cytosol)
   Genes: unknown gene

26. Isoheptadecanoyl-lipoteichoic acid synthesis n=24 linked glucose substituted
   Isoheptadecanoyllipoteichoic acid (n=24), linked, unsubstituted + 24 UDPglucose <-> 24 H+ + Isoheptadecanoyllipoteichoic acid (n=24), linked, glucose substituted + 24 UDP  (cytosol)
   Genes: unknown gene

27. Isoheptadecanoyl-lipoteichoic acid synthesis n=24 unlinked D-alanine substituted
   24 D-alanine + 24 ATP + Isoheptadecanoyllipoteichoic acid (n=24), linked, unsubstituted -> 24 AMP + 24 H2O + Isoheptadecanoyllipoteichoic acid (n=24), linked, D-alanine substituted + 24 Diphosphate  (cytosol)
   Genes: unknown gene

28. isoheptadecanoyl-lipoteichoic acid synthesis (n=24), linked, N-acetylglucosamine substituted
   Isoheptadecanoyllipoteichoic acid (n=24), linked, unsubstituted + 24 UDP-N-acetyl-alpha-D-glucosamine(2-) <-> 24 H+ + Isoheptadecanoyllipoteichoic acid (n=24), linked, N-acetyl-D-glucosamine + 24 UDP  (cytosol)
   Genes: unknown gene

29. phosphoglucosamine mutase, EC 5.4.2.10
   D-Glucosamine 1-phosphate <-> D-Glucosamine 6-phosphate  (cytosol)
   Genes: 411461.4.peg.2316

30. Stearoyl-glycerol-3-phosphate O-acyltransferase
   Glycerol 3-phosphate + Stearoyl-CoA (n-C18:0CoA) -> 1-octadecanoyl-sn-glycerol 3-phosphate + CoA  (cytosol)
   Genes: g.1356.peg.2582 and g.1356.peg.494

31. Stearoyl-UDP-glucosyltransferase monoglucosyl
   1,2-Diacyl-sn-glycerol (dioctadecanoyl, n-C18:0) + UDPglucose -> H+ + Monoglucosyl-1,2 distearoylglycerol + UDP  (cytosol)
   Genes: unknown gene

32. Stearoyl-UDP-glucosyltransferase diglucosyl
   Monoglucosyl-1,2 distearoylglycerol + UDPglucose -> Diglucosyl-1,2 distearoylglycerol + H+ + UDP  (cytosol)
   Genes: unknown gene

33. stearoyl-lipoteichoic acid synthesis (n=24), linked, unsubstituted
   24 CDPglycerol + Diglucosyl-1,2 distearoylglycerol <-> 24 CMP + 24 H+ + Stearoyllipoteichoic acid (n=24), linked, unsubstituted  (cytosol)
   Genes: unknown gene

34. Stearoyl-lipoteichoic acsd synthesis n=24 linked glucose substituted
   Stearoyllipoteichoic acid (n=24), linked, unsubstituted + 24 UDPglucose <-> 24 H+ + Stearoyllipoteichoic acid (n=24), linked, glucose substituted + 24 UDP  (cytosol)
   Genes: unknown gene

35. Stearoyl-lipoteichoic acid synthesis n=24 unlinked D-alanine substituted
   24 D-alanine + 24 ATP + Stearoyllipoteichoic acid (n=24), linked, unsubstituted -> 24 AMP + 24 H2O + 24 Diphosphate + Stearoyllipoteichoic acid (n=24), linked, D-alanine substituted  (cytosol)
   Genes: unknown gene

36. stearoyl-lipoteichoic acid synthesis (n=24), linked, N-acetylglucosamine substituted
   Stearoyllipoteichoic acid (n=24), linked, unsubstituted + 24 UDP-N-acetyl-alpha-D-glucosamine(2-) <-> 24 H+ + Stearoyllipoteichoic acid (n=24), linked, N-acetyl-D-glucosamine + 24 UDP  (cytosol)
   Genes: unknown gene

37. Tetradecanoyl-CoA(myristoyl)-glycerol-3-phosphate O-acyltransferase
   Glycerol 3-phosphate + Tetradecanoyl-CoA (n-C14:0CoA) <-> 1-tetradecanoyl-sn-glycerol 3-phosphate + CoA  (cytosol)
   Genes: g.1356.peg.494 and g.1356.peg.2582

38. DTDP-4-Dehydrorhamnose 3, 5-Epimerase, EC 5.1.3.13
   dTDP-4-dehydro-6-deoxy-alpha-D-glucose(2-) -> dTDP-4-dehydro-6-deoxy-L-mannose(2-)  (cytosol)
   Genes: g.1356.peg.2134

39. anteisoheptadecanoyl-lipoteichoic acid synthesis (n=24), linked, unsubstituted
   24 CDPglycerol + Diglucosyl-1,2 dianteisoheptadecanoylglycerol <-> Anteisoheptadecanoyllipoteichoic acid (n=24), linked, unsubstituted + 24 CMP + 24 H+  (cytosol)
   Genes: unknown gene

40. Anteisoheptadecanoyl-lipoteichoic acid synthesis n=24 linked glucose substituted
   Anteisoheptadecanoyllipoteichoic acid (n=24), linked, unsubstituted + 24 UDPglucose <-> Anteisoheptadecanoyllipoteichoic acid (n=24), linked, glucose substituted + 24 H+ + 24 UDP  (cytosol)
   Genes: unknown gene

41. Anteisoheptadecanoyl-lipoteichoic acid synthesis n=24 unlinked D-alanine substituted
   Anteisoheptadecanoyllipoteichoic acid (n=24), linked, unsubstituted + 24 D-alanine + 24 ATP -> Anteisoheptadecanoyllipoteichoic acid (n=24), linked, D-alanine substituted + 24 AMP + 24 H2O + 24 Diphosphate  (cytosol)
   Genes: unknown gene

42. anteisoheptadecanoyl-lipoteichoic acid synthesis (n=24), linked, N-acetylglucosamine substituted
   Anteisoheptadecanoyllipoteichoic acid (n=24), linked, unsubstituted + 24 UDP-N-acetyl-alpha-D-glucosamine(2-) <-> Anteisoheptadecanoyllipoteichoic acid (n=24), linked, N-acetyl-D-glucosamine + 24 H+ + 24 UDP  (cytosol)
   Genes: unknown gene

43. UDP-N-acetylenolpyruvoylglucosamine reductase, EC 1.3.1.98
   H+ + NADPH + UDP-N-acetyl-3-O-(1-carboxyvinyl)-D-glucosamine -> NADP+ + UDP-N-acetylmuramate  (cytosol)
   Genes: g.1356.peg.539

44. UDP-N-acetylmuramoyl-L-alanine synthetase, EC 6.3.2.8
   L-alanine + ATP + UDP-N-acetylmuramate -> ADP + H+ + phosphate + UDP-N-acetylmuramoyl-L-alanine  (cytosol)
   Genes: g.1356.peg.1437

45. UDP-N-acetylmuramoyl-L-alanyl-D-glutamate synthetase, EC 6.3.2.9
   ATP + D-Glutamate + UDP-N-acetylmuramoyl-L-alanine -> ADP + H+ + phosphate + UDP-N-acetylmuramoyl-L-alanyl-D-glutamate  (cytosol)
   Genes: g.1356.peg.2683

46. UDP-N-acetylmuramoyl-L-alanyl-D-glutamyl-meso-2,6-diaminopimelate synthetase, EC 6.3.2.13
   meso-2,6-Diaminoheptanedioate + ATP + UDP-N-acetylmuramoyl-L-alanyl-D-glutamate -> ADP + H+ + phosphate + UDP-N-acetylmuramoyl-L-alanyl-D-gamma-glutamyl-meso-2,6-diaminopimelate  (cytosol)
   Genes: g.1356.peg.1647

47. UDP-N-acetylmuramoyl-L-alanyl-D-glutamyl-meso-2,6-diaminopimeloyl-D-alanyl-D-alanine synthetase, EC 6.3.2.10
   D-Alanyl-D-alanine + ATP + UDP-N-acetylmuramoyl-L-alanyl-D-gamma-glutamyl-meso-2,6-diaminopimelate -> ADP + H+ + phosphate + UDP-N-acetylmuramoyl-L-alanyl-D-glutamyl-meso-2,6-diaminopimeloyl-D-alanyl-D-alanine  (cytosol)
   Genes: unknown gene

48. Undecaprenyl diphosphate synthase, EC 2.5.1, 2.5.1.31, 2.5.1.
   Farnesyl diphosphate + 8 Isopentenyl diphosphate -> 8 Diphosphate + Undecaprenyl diphosphate  (cytosol)
   Genes: g.1356.peg.2384

Genes: g.1356.peg.2566, g.1356.peg.2125, g.1356.peg.1381, 411461.4.peg.1494, g.1356.peg.1874, g.1356.peg.2582, g.1356.peg.494, g.1356.peg.2655, 411461.4.peg.2316, g.1356.peg.2134, g.1356.peg.2346, g.1356.peg.2169, g.1356.peg.1647, g.1356.peg.1200, g.1356.peg.2683, g.1356.peg.1437, g.1356.peg.539, g.1356.peg.126, g.1356.peg.2384